GCF_009876345.1 (pascalaldo/bigg_models_data): Glycolysis / Gluconeogenesis
Organism: an organism or community that the file does not name
25 reactions and 39 genes.
The model file names no subsystems; reactions are grouped by the subsystem or pathway that their identifiers have in BiGG, VMH, KEGG or MetaCyc, so a group may be only a fragment of its pathway.

1. 6-phospho-beta-glucosidase, EC 3.2.1.86
   H2O + Salicin 6-phosphate ⇌ 2-(Hydroxymethyl)phenol + D-Glucose 6-phosphate  (cytosol)
   Genes: CLOINNGCF_009876345_10385
   MetaNetX MNXR95104

2. Glucose-6-phosphate phosphatase, EC 3.1.3.58, 3.1.3.9
   D-Glucose 6-phosphate + H2O → D-Glucose + Phosphate  (cytosol)
   Genes: CLOINNGCF_009876345_01040 or CLOINNGCF_009876345_11925 or CLOINNGCF_009876345_15205 or CLOINNGCF_009876345_18400
   Rhea 16689, 16690; KEGG R00303; MetaNetX MNXR99912

3. Aldose 1-epimerase (glucose)
   D-Glucose (glc__bD_c) ⇌ D-Glucose (glc__D_c)  (cytosol)
   Genes: CLOINNGCF_009876345_11485
   MetaNetX MNXR138465

4. GalMr_2
   Alpha D-glucose ⇌ D-Glucose  (cytosol)
   Genes: CLOINNGCF_009876345_00095

5. Hexokinase (D-glucose:ATP), EC 2.7.1.1, 2.7.1.2
   ATP + D-Glucose → ADP + D-Glucose 6-phosphate + H+  (cytosol)
   Genes: CLOINNGCF_009876345_11840 or CLOINNGCF_009876345_15270
   Rhea 17825, 17826; KEGG R00299; MetaNetX MNXR100612

6. Glucose-6-phosphate isomerase, EC 5.3.1.9
   D-Glucose 6-phosphate ⇌ D-Fructose 6-phosphate  (cytosol)
   Genes: CLOINNGCF_009876345_06570 or CLOINNGCF_009876345_12970
   MetaNetX MNXR102535

7. Glucose 6 phosphate isomerase, EC 5.3.1.9
   Beta D glucose 6 phosphate ⇌ D-Fructose 6-phosphate  (cytosol)
   Genes: CLOINNGCF_009876345_06570
   KEGG R03321; MetaNetX MNXR99910

8. Phosphofructokinase, EC 2.7.1.11
   ATP + D-Fructose 6-phosphate → ADP + D-Fructose 1,6-bisphosphate + H+  (cytosol)
   Genes: CLOINNGCF_009876345_15335 or CLOINNGCF_009876345_15415
   Rhea 16109, 16110; MetaNetX MNXR102507

9. Fructose-bisphosphate aldolase, EC 4.1.2.13
   D-Fructose 1,6-bisphosphate ⇌ Dihydroxyacetone phosphate + Glyceraldehyde 3-phosphate  (cytosol)
   Genes: CLOINNGCF_009876345_01535 or CLOINNGCF_009876345_01695 or CLOINNGCF_009876345_04835 or CLOINNGCF_009876345_07645 or CLOINNGCF_009876345_10255 or CLOINNGCF_009876345_15515 or CLOINNGCF_009876345_15680 or CLOINNGCF_009876345_21980
   Rhea 14729, 14730; KEGG R01068; MetaNetX MNXR99459

10. Triose-phosphate isomerase, EC 5.3.1.1
   Dihydroxyacetone phosphate ⇌ Glyceraldehyde 3-phosphate  (cytosol)
   Genes: CLOINNGCF_009876345_01900 or CLOINNGCF_009876345_01905
   Rhea 18585, 18586; KEGG R01015; MetaNetX MNXR104918

11. Glyceraldehyde-3-phosphate dehydrogenase, EC 1.2.1.12, 1.2.1.59
   Glyceraldehyde 3-phosphate + NAD+ + Phosphate ⇌ 3-Phospho-D-glyceroyl phosphate + H+ + NADH  (cytosol)
   Genes: CLOINNGCF_009876345_21375
   Rhea 10300, 10301; KEGG R01061; MetaNetX MNXR100040

12. Glyceraldehyde-3-phosphate dehydrogenase (NAD(P)+) (phosphorylating), EC 1.2.1.13, 1.2.1.59
   3-Phospho-D-glyceroyl phosphate + H+ + NADPH → Glyceraldehyde 3-phosphate + NADP+ + Phosphate  (cytosol)
   Genes: CLOINNGCF_009876345_21375
   Rhea 10296, 10297; KEGG R01063; MetaNetX MNXR100041

13. Phosphoglycerate kinase, EC 2.7.2.3
   3-Phospho-D-glycerate + ATP ⇌ 3-Phospho-D-glyceroyl phosphate + ADP  (cytosol)
   Genes: CLOINNGCF_009876345_01905
   Rhea 14801, 14802; KEGG R01512; MetaNetX MNXR102538

14. Fructose-bisphosphatase, EC 3.1.3.11
   D-Fructose 1,6-bisphosphate + H2O → D-Fructose 6-phosphate + Phosphate  (cytosol)
   Genes: CLOINNGCF_009876345_00120
   Rhea 11064, 11065; MetaNetX MNXR99465

15. Glucose-6-phosphateisomerase,glycosome
   Alpha-D-glucose 6 phosphate ⇌ D-Fructose 6-phosphate  (cytosol)
   Genes: CLOINNGCF_009876345_06570

16. Enolase, EC 4.2.1.11
   D-Glycerate 2-phosphate ⇌ H2O + Phosphoenolpyruvate  (cytosol)
   Genes: CLOINNGCF_009876345_21315
   Rhea 10164, 10165; KEGG R00658; MetaNetX MNXR97932

17. Pyruvate kinase, EC 2.7.1.40
   ADP + H+ + Phosphoenolpyruvate → ATP + Pyruvate  (cytosol)
   Genes: CLOINNGCF_009876345_13105 or CLOINNGCF_009876345_15330
   Rhea 18157, 18158; KEGG R00200; MetaNetX MNXR103371

18. L-lactate dehydrogenase, EC 1.1.1.27
   L-Lactate + NAD+ ⇌ H+ + NADH + Pyruvate  (cytosol)
   Genes: CLOINNGCF_009876345_20450
   Rhea 23444, 23445; KEGG R00703; MetaNetX MNXR101040

19. Pyruvate-ferredoxin oxidoreductase, EC 1.2.7.1, 1.2.7.11
   CoA + 2 Oxidized ferredoxin + Pyruvate → Acetyl-CoA + CO2 + 2 Reduced ferredoxin + H+  (cytosol)
   Genes: CLOINNGCF_009876345_00225
   KEGG R01196; MetaNetX MNXR103066

20. Glucose-1-phosphatase, EC 3.1.3.10
   D-Glucose 1-phosphate + H2O → D-Glucose + Phosphate  (cytosol)
   Genes: CLOINNGCF_009876345_00120 or CLOINNGCF_009876345_03985 or CLOINNGCF_009876345_18400
   Rhea 19933, 19934; KEGG R00304; MetaNetX MNXR99844

21. Glucose-1-phosphate adenylyltransferase, EC 2.7.7.27
   ATP + D-Glucose 1-phosphate + H+ → ADPglucose + Diphosphate  (cytosol)
   Genes: CLOINNGCF_009876345_07515 or CLOINNGCF_009876345_07520 or CLOINNGCF_009876345_19605 or (CLOINNGCF_009876345_07515 and CLOINNGCF_009876345_07520)
   Rhea 12120, 12121; KEGG R00948; MetaNetX MNXR100243

22. Glucokinase/hexokinase (glc-A)
   ATP + Alpha D-glucose → ADP + Alpha-D-glucose 6 phosphate + H+  (cytosol)
   Genes: CLOINNGCF_009876345_11840

23. Phosphoglycerate mutase, EC 5.4.2.1, 5.4.2.11, 5.4.2.12
   D-Glycerate 2-phosphate ⇌ 3-Phospho-D-glycerate  (cytosol)
   Genes: CLOINNGCF_009876345_04530 or CLOINNGCF_009876345_06000 or CLOINNGCF_009876345_11800 or CLOINNGCF_009876345_15630
   Rhea 15901, 15902; KEGG R01518; MetaNetX MNXR102547

24. 1,4-alpha-glucan branching enzyme (glycogen -> bglycogen), EC 2.4.1.18
   Glycogen C6H10O5 → Branching glycogen  (cytosol)
   Genes: CLOINNGCF_009876345_12525
   MetaNetX MNXR100155

25. Glycogen debranching enzyme (bglycogen -> glycogen), EC 2.4.1.18
   Branching glycogen → Glycogen C6H10O5  (cytosol)
   MetaNetX MNXR100155